One subsystem of AGORA2 Streptococcus salivarius JIM8777, a genome-scale metabolic model of Streptococcus salivarius JIM8777, version 2.01: 3 reactions and 1 gene.

- H2O + 1D-myo-inositol 1-phosphate(2-) => myo-inositol + phosphate in the cytosol. Myo-Inositol 1-Phosphatase (EC 3.1.3.25), encoded by g.26457.CDS.349.
- H2O + 1D-myo-inositol 3-phosphate(2-) => myo-inositol + phosphate in the cytosol. Myo-Inositol 3-Phosphatase (EC 3.1.3.25), encoded by g.26457.CDS.349.
- H2O + 1D-myo-inositol 4-phosphate(2-) => myo-inositol + phosphate in the cytosol. Myo-Inositol 4-Phosphatase (EC 3.1.3.25), encoded by g.26457.CDS.349.

Subsystem: Inositol phosphate metabolism